One subsystem of Lactobacillus saerimneri DSM 16049 (Tjmoutinho/Lactobacillus), a genome-scale metabolic model of Ligilactobacillus saerimneri DSM 16049: 35 reactions and 30 genes.
The model file names no subsystems; reactions are grouped by the subsystem or pathway that their identifiers have in BiGG, VMH, KEGG or MetaCyc, so a group may be only a fragment of its pathway.

reaction | equation | compartment | EC | gene rule | PMID
ATP:CMP phosphotransferase | ATP + CMP + H+ <-> ADP + CDP | cytosol | 2.7.4.14, 2.7.4.25 | 1122153_._5_._peg_._1158 | -
2'-Deoxycytidine diphosphate:oxidized-thioredoxin 2'-oxidoreductase | CDP + trdrd -> H2O + dCDP + trdox | cytosol | 1.17.4.1 | 1122153_._5_._peg_._861 and 1122153_._5_._peg_._862 and 1122153_._5_._peg_._863 | -
ATP:dCDP phosphotransferase | ATP + dCDP <-> ADP + dCTP | cytosol | 2.7.4.6 | 1122153_._5_._peg_._344 | -
ATP:dCMP phosphotransferase | ATP + H+ + dCMP <-> ADP + dCDP | cytosol | 2.7.4.14, 2.7.4.25 | 1122153_._5_._peg_._1158 | -
NADPH:oxidized-thioredoxin oxidoreductase | NADPH + H+ + trdox <-> NADP + trdrd | cytosol | 1.6.4.5, 1.8.1.9 | 1122153_._5_._peg_._339 or 1122153_._5_._peg_._692 | -
2'-Deoxyuridine 5'-triphosphate:oxydized-thioredoxin 2'-oxidoreductase | CTP + trdrd -> H2O + dCTP + trdox | cytosol | 1.17.4.2 | 1122153_._5_._peg_._1310 | -
2'-Deoxyuridine 5'-triphosphate:oxydized-thioredoxin 2'-oxidoreductase | UTP + trdrd -> H2O + dUTP + trdox | cytosol | 1.17.4.2 | 1122153_._5_._peg_._1310 | -
ATP:dUDP phosphotransferase | ATP + dUDP <-> ADP + dUTP | cytosol | 2.7.4.6 | 1122153_._5_._peg_._344 | -
dUTP nucleotidohydrolase | H2O + dUTP -> PPi + 2 H+ + dUMP | cytosol | 3.6.1.19, 3.6.1.23 | 1122153_._5_._peg_._840 | -
ATP:deoxyuridine 5'-phosphotransferase | ATP + Deoxyuridine <-> ADP + H+ + dUMP | cytosol | 2.7.1.21 | 1122153_._5_._peg_._279 | -
ATP:dUMP phosphotransferase | ATP + H+ + dUMP <-> ADP + dUDP | cytosol | 2.7.4.4, 2.7.4.9 | 1122153_._5_._peg_._92 | -
5,10-Methylenetetrahydrofolate:dUMP C-methyltransferase | 5-10-Methylenetetrahydrofolate + dUMP -> dTMP + Dihydrofolate | cytosol | 2.1.1.45 | 1122153_._5_._peg_._165 | -
ATP:thymidine 5'-phosphotransferase | ATP + Thymidine <-> ADP + H+ + dTMP | cytosol | 2.7.1.21 | 1122153_._5_._peg_._279 | -
ATP:dTMP phosphotransferase | ATP + H+ + dTMP <-> ADP + dTDP | cytosol | 2.7.4.12, 2.7.4.13, 2.7.4.9 | 1122153_._5_._peg_._754 | -
ATP:dTDP phosphotransferase | ATP + dTDP <-> ADP + TTP | cytosol | 2.7.4.6 | 1122153_._5_._peg_._344 | -
2'-Deoxyuridine 5'-diphosphate:oxidized-thioredoxin 2'-oxidoreductase | UDP + trdrd -> H2O + dUDP + trdox | cytosol | 1.17.4.1 | 1122153_._5_._peg_._861 and 1122153_._5_._peg_._862 and 1122153_._5_._peg_._863 | -
ATP:CDP phosphotransferase | ATP + CDP <-> ADP + CTP | cytosol | 2.7.4.6 | 1122153_._5_._peg_._344 | -
UTP:ammonia ligase(ADP-forming) | ATP + NH3 + UTP <-> ADP + Phosphate + CTP + 2 H+ | cytosol | 6.3.4.2 | 1122153_._5_._peg_._1226 | -
dCMP aminohydrolase | H2O + H+ + dCMP -> NH3 + dUMP | cytosol | 3.5.4.12 | 1122153_._5_._peg_._415 | -
(S)-Dihydroorotate amidohydrolase | H2O + S-Dihydroorotate <-> H+ + N-Carbamoyl-L-aspartate | cytosol | 3.5.2.3 | 1122153_._5_._peg_._191 | -
ITP:cytidine 5'-phosphotransferase | ITP + Cytidine <-> CMP + H+ + IDP | cytosol | 2.7.1.48 | 1122153_._5_._peg_._1158 | -
2',3'-Cyclic CMP 3'-nucleotidohydrolase | H2O + 2',3'-Cyclic CMP -> H+ + 3'-CMP | cytosol | 3.1.4.16 | 1122153_._5_._peg_._918 | -
2',3'-Cyclic UMP 3'-nucleotidohydrolase | H2O + 2',3'-Cyclic UMP -> H+ + 3'-UMP | cytosol | 3.1.4.16 | 1122153_._5_._peg_._918 | -
uracil hydro-lyase (adding D-ribose 5-phosphate;pseudouridine-5'-phosphate-forming) | Uracil + ribose-5-phosphate -> H2O + Pseudouridine 5'-phosphate | cytosol | 3.2.-.-, 4.2.1.70 | 1122153_._5_._peg_._188 and 1122153_._5_._peg_._512 and 1122153_._5_._peg_._778 | -
UMP:diphosphate phospho-alpha-D-ribosyltransferase | Uracil + PRPP -> PPi + H+ + UMP | cytosol | 2.4.2.9 | 1122153_._5_._peg_._189 and 1122153_._5_._peg_._283 | -
ATP:UMP phosphotransferase | ATP + H+ + UMP <-> ADP + UDP | cytosol | 2.7.4.14, 2.7.4.22, 2.7.4.4 | 1122153_._5_._peg_._1641 or 1122153_._5_._peg_._92 | -
hydrogen-carbonate:L-glutamine amido-ligase (ADP-forming, carbamate-phosphorylating) | H2O + 2 ATP + L-Glutamine + H2CO3 -> 2 ADP + Phosphate + L-Glutamate + 2 H+ + Carbamoylphosphate | cytosol | 6.3.5.5 | 1122153_._5_._peg_._192 and 1122153_._5_._peg_._193 | -
Carbamoyl-phosphate:L-aspartate carbamoyltransferase | L-Aspartate + Carbamoylphosphate -> Phosphate + H+ + N-Carbamoyl-L-aspartate | cytosol | 2.1.3.2 | 1122153_._5_._peg_._190 | -
Deoxycytidine aminohydrolase | H2O + H+ + Deoxycytidine -> NH3 + Deoxyuridine | cytosol | 3.5.4.14, 3.5.4.5 | 1122153_._5_._peg_._140 | -
(S)-dihydroorotate:fumarate oxidoreductase | O2 + S-Dihydroorotate -> H2O2 + Orotate | cytosol | 1.3.3.1, 1.3.98.1 | 1122153_._5_._peg_._1528 | -
Orotidine-5'-phosphate:diphosphate phospho-alpha-D-ribosyl-transferase | PRPP + Orotate -> PPi + H+ + Orotidylic acid | cytosol | 2.4.2.10 | 1122153_._5_._peg_._197 | -
orotidine-5'-phosphate carboxy-lyase (UMP-forming) | H+ + Orotidylic acid -> CO2 + UMP | cytosol | 4.1.1.23 | 1122153_._5_._peg_._196 | -
Cytidine aminohydrolase | H2O + H+ + Cytidine -> NH3 + Uridine | cytosol | 3.5.4.5 | 1122153_._5_._peg_._140 | -
ATP:UDP phosphotransferase | ATP + UDP <-> ADP + UTP | cytosol | 2.7.4.6 | 1122153_._5_._peg_._344 | -
UTP:L-glutamine amido-ligase (ADP-forming) | H2O + ATP + L-Glutamine + UTP -> ADP + Phosphate + L-Glutamate + CTP + 2 H+ | cytosol | 6.3.4.2 | 1122153_._5_._peg_._1226 | -

Subsystem: Pyrimidine metabolism